polyphosphate metabolism in Roseicyclus elongatus
Subsystem of Roseibacterium-elongatum (paromita98/RECONSTRUCTION-OF-GENOME-SCALE-METABOLIC-MODEL), a genome-scale metabolic model of Roseicyclus elongatus. It holds 3 reactions and 1 gene.

- PPi + ATP <-> ADP + Triphosphate in the cytosol. polyphosphate kinase (EC 2.7.4.1), encoded by NZ_CP004372_1_261250_259196.
- H2O + Guanosine 5'-triphosphate,3'-diphosphate -> Phosphate + H+ + Guanosine 3',5'-bis(diphosphate) in the cytosol. Guanosine 3'-diphosphate 5'-triphosphate 5'-phosphohydrolase (EC 3.6.1.11), no gene assigned. KEGG R03409; MetaNetX MNXR100099.
- Phosphate + ATP -> PPi + ADP in the cytosol. polyphosphate kinase (EC 2.7.4.1), encoded by NZ_CP004372_1_261250_259196.